AGORA2 Erysipelotrichaceae bacterium sp 3 1 53: Reactions with no subsystem
Organism: Erysipelotrichaceae bacterium sp 3 1 53
2 reactions and 8 genes.

reaction | equation | compartment | EC | gene rule | PMID
ATPS4: ATP synthase (four protons for one ATP) | ADP [cytosol] + 4 H+ [extracellular space] + phosphate [cytosol] → ATP [cytosol] + H2O [cytosol] + 3 H+ [cytosol] | several | 3.6.3.14 | 658659.3.peg.867 and 658659.3.peg.868 and 658659.3.peg.869 and 658659.3.peg.871 and 658659.3.peg.872 and 658659.3.peg.873 and 658659.3.peg.874 and 658659.3.peg.875 | -
biomass525 | 0.0078094 acyl carrier protein + 0.092476 Peptidoglycan polymer (n subunits) + 0.50006 L-alanine + 0.0078094 S-Adenosyl-L-methionine + 0.28827 L-arginine + 0.23468 L-asparagine + 0.23468 L-aspartate + 40.1701 ATP + 0.0078094 calcium(2+) + 0.0078094 Chloride + 0.0078094 CoA + 0.0078094 Co2+ + 0.12988 CTP + 0.0078094 Cu2+ + 0.08898 L-cysteine + 0.011747 dATP + 0.011747 dCTP + 0.011747 dGTP + DNA replication + 0.011747 dTTP + 0.0078094 FAD + 0.0078094 Fe2+ + 0.0078094 Fe3+ + 0.25601 L-glutamine + 0.25601 L-glutamate + 0.5958 Glycine + 0.001806 glycerol teichoic acid (n=45), linked, unsubstituted + 0.001806 glycerol teichoic acid (n=45), linked, D-ala substituted + 0.001806 glycerol teichoic acid (n=45), linked, glucose substituted + 0.2091 GTP + 34.7965 H2O + 0.092623 L-histidine + 0.28255 L-isoleucine + 0.0078094 potassium + 0.43866 L-leucine + 0.33355 L-lysine + 0.14934 L-methionine + 0.0078094 magnesium + 0.0078094 Mn2+ + 0.0078094 NAD+ + 0.0078094 NADP+ + 0.18056 L-phenylalanine + 0.21543 L-proline + Protein biosynthesis + 0.0078094 Pyridoxal 5-phosphate + 0.0078094 Riboflavin + RNA transcription + 0.2097 L-serine + 0.0078094 sulfate + 0.001885 minor teichoic acid (acetylgalactosamine glucose phosphate, n=30) + 0.24665 L-threonine + 0.055157 L-tryptophan + 0.13425 L-tyrosine + 0.092476 Undecaprenyl diphosphate + 0.001806 UDP-D-glucuronate + 0.14027 UTP + 0.4116 L-valine + 0.0078094 Zinc → 0.092476 Peptidoglycan polymer (n-1 subunits) + 40 ADP + 0.0078094 apoprotein + Produced biomass + 40 H+ + 39.9922 phosphate + 0.6024 Diphosphate | cytosol | - | - | -